Phospholipid Biosynthesis CL(10:0/18:1(9Z)/10:0/18:1(9Z)) (SMP0559415)

Organism: Alloprevotella tannerae ATCC 51259
Category: Metabolite Pathway / Metabolic
Propagated by homology from SMP0001771

Summary
Phospholipids are membrane components in E. coli. The major phospholipids of E. coli are phosphatidylethanolamine, phosphatidylglycerol, and cardiolipin. All phospholipids contain sn-glycerol-3-phosphate esterified with fatty acids at the sn-1 and sn-2 positions. The reaction starts from a glycerone phosphate (dihydroxyacetone phosphate) produced in glycolysis. The glycerone phosphate is transformed into an sn-glycerol 3-phosphate (glycerol 3 phosphate) by NADPH-driven glycerol-3-phosphate dehydrogenase. sn-Glycerol 3-phosphate is transformed to a 1-acyl-sn-glycerol 3-phosphate (lysophosphatidic acid). This can be achieved by an sn-glycerol-3-phosphate acyltransferase that interacts either with a long-chain acyl-CoA or with an acyl-[acp]. The 1-acyl-sn-glycerol 3-phosphate is transformed into a 1,2-diacyl-sn-glycerol 3-phosphate (phosphatidic acid) through a 1-acylglycerol-3-phosphate O-acyltransferase. This compound is then converted into a CPD-diacylglycerol through a CTP phosphatidate cytididyltransferase. CPD-diacylglycerol can be transformed either into an L-1-phosphatidylserine or an L-1-phosphatidylglycerol-phosphate through a phosphatidylserine synthase or a phosphatidylglycerophosphate synthase, respectively. The L-1-phosphatidylserine transforms into L-1-phosphatidylethanolamine through a phosphatidylserine decarboxylase. On the other hand, L-1-phosphatidylglycerol-phosphate gets transformed into an L-1-phosphatidyl-glycerol through a phosphatidylglycerophosphatase. These 2 products combine to produce a cardiolipin and an ethanolamine. The L-1 phosphatidyl-glycerol can also interact with cardiolipin synthase resulting in a glycerol and a cardiolipin.